One subsystem of Lactobacillus helveticus MTCC 5463 (Tjmoutinho/Lactobacillus), a genome-scale metabolic model of Lactobacillus helveticus MTCC 5463: 7 reactions and 5 genes.
The model file names no subsystems; reactions are grouped by the subsystem or pathway that their identifiers have in BiGG, VMH, KEGG or MetaCyc, so a group may be only a fragment of its pathway.

- ATP + L-Lysine + UDP-N-acetylmuramoyl-L-alanyl-D-glutamate <-> ADP + Phosphate + H+ + UDP-N-acetylmuramoyl-L-alanyl-D-glutamyl-L-lysine in the cytosol. UDP-N-acetylmuramoyl-L-alanyl-D-glutamate:L-lysine gamma-ligase (ADP-forming) (EC 6.3.2.7), encoded by 947827_._8_._peg_._998.
- H2O + Bactoprenyl diphosphate -> Phosphate + 2 H+ + Undecaprenylphosphate in the cytosol. Undecaprenyl-diphosphate phosphohydrolase (EC 3.6.1.27), no gene assigned.
- Undecaprenylphosphate + UDPMurAc(oyl-L-Ala-D-gamma-Glu-L-Lys-D-Ala-D-Ala) <-> UMP + MurAc(oyl-L-Ala-D-gamma-Glu-L-Lys-D-Ala-D-Ala)-diphospho- undecaprenol in the cytosol. UDPMurAc(oyl-L-Ala-D-gamma-Glu-L-Lys-D-Ala-D-Ala):undecaprenyl-phosphate phospho-N-acetylmuramoyl-pentapeptide-transferase (EC 2.7.8.13), encoded by 947827_._8_._peg_._109.
- Undecaprenylphosphate + UDP-N-acetylmuramoyl-L-alanyl-D-glutamyl-6-carboxy-L-lysyl-D-alanyl- D-alanine <-> UMP + Undecaprenyl-diphospho-N-acetylmuramoyl-L-alanyl-D-glutamyl-meso-2-6-diaminopimeloyl-D-alanyl-D-alanine in the cytosol. UDP-N-acetylmuramoyl-L-alanyl-gamma-D-glutamyl-meso-2,6-diaminopimeloyl-D-alanyl-D-alanine:undecaprenyl-phosphate phospho-N-acetylmuramoyl-pentapeptide-transferase (EC 2.7.8.13), encoded by 947827_._8_._peg_._109.
- UDP-N-acetylglucosamine + Undecaprenyl-diphospho-N-acetylmuramoyl-L-alanyl-D-glutamyl-meso-2-6-diaminopimeloyl-D-alanyl-D-alanine <-> UDP + Undecaprenyl-diphospho-N-acetylmuramoyl--N-acetylglucosamine-L-ala-D-glu-meso-2-6-diaminopimeloyl-D-ala-D-ala in the cytosol. UDP-N-acetyl-D-glucosamine:undecaprenyl-diphospho-N-acetylmuramoyl-L-alanyl-gamma-D-glutamyl-meso-2,6-diaminopimeloyl-D-alanyl-D-alanine 4-beta-N-acetylglucosaminlytransferase (EC 2.4.1.227), encoded by 947827_._8_._peg_._111 or 947827_._8_._peg_._112.
- UDP-N-acetylglucosamine + MurAc(oyl-L-Ala-D-gamma-Glu-L-Lys-D-Ala-D-Ala)-diphospho- undecaprenol <-> UDP + Undecaprenyl-diphospho-N-acetylmuramoyl-(N-acetylglucosamine)-L-alanyl-gamma-D-glutamyl-L-lysyl-D-alanyl-D-alanine in the cytosol. UDP-N-acetyl-D-glucosamine:N-acetyl-alpha-D-muramyl(oyl-L-Ala-gamma-D-Glu-L-Lys-D-Ala-D-Ala)-diphosphoundecaprenol 4-beta-N-acetylglucosaminlytransferase (EC 2.4.1.227), encoded by 947827_._8_._peg_._111 or 947827_._8_._peg_._112.
- ATP + NH3 + Undecaprenyl-diphospho-N-acetylmuramoyl-(N-acetylglucosamine)-L-alanyl-gamma-D-glutamyl-L-lysyl-D-alanyl-D-alanine -> ADP + Phosphate + H+ + Undecaprenyl-diphospho-N-acetylmuramoyl-(N-acetylglucosamine)-L-alanyl-D-isoglutaminyl-L-lysyl-D-alanyl-D-alanine in the cytosol. Undecaprenyl-diphospho-N-acetylmuramoyl-(N-acetylglucosamine)-L-alanyl-gamma-D-glutamyl-L-lysyl-D-alanyl-D-alanine:ammonia ligase (ADP-forming) (EC 6.3.5.-), encoded by 947827_._8_._peg_._989.

Genes: 947827_._8_._peg_._111, 947827_._8_._peg_._112, 947827_._8_._peg_._109, 947827_._8_._peg_._998, 947827_._8_._peg_._989

Subsystem: Peptidoglycan biosynthesis